Cardiolipin Biosynthesis CL(18:1(11Z)/18:2(9Z,12Z)/18:3(9Z,12Z,15Z)/20:1(11Z)) (SMP0081799, PW082815)

Organism: Arabidopsis thaliana
Category: Metabolite Pathway / Metabolic

Description
Cardiolipin (CL) is an important component of the inner mitochondrial membrane, and it is essential for the optimal function of numerous enzymes that are involved in mitochondrial energy metabolism (Wikipedia). Cardiolipin biosynthesis occurs mainly in the mitochondria. All membrane-localized enzymes are coloured dark green in the image. First, dihydroxyacetone phosphate (or glycerone phosphate) from glycolysis is used by the chloroplastic enzyme glycerol-3-phosphate dehydrogenase [NAD(+)] to synthesize sn-glycerol 3-phosphate. Second, the mitochondrial enzyme glycerol-3-phosphate acyltransferase esterifies an acyl-group to the sn-1 position of sn-glycerol 3-phosphate to form 1-acyl-sn-glycerol 3-phosphate (lysophosphatidic acid or LPA). Third, the enzyme 1-acyl-sn-glycerol-3-phosphate acyltransferase converts LPA into phosphatidic acid (PA or 1,2-diacyl-sn-glycerol 3-phosphate) by esterifying an acyl-group to the sn-2 position of the glycerol backbone. PA is then transferred to the inner mitochondrial membrane to continue cardiolipin synthesis. Fourth, magnesium-dependent phosphatidate cytidylyltransferase catalyzes the conversion of PA into CDP-diacylglycerol. Fifth, CDP-diacylglycerol--glycerol-3-phosphate 3-phosphatidyltransferase synthesizes phosphatidylglycerophosphate (PGP). Sixth, phosphatidylglycerophosphatase and protein-tyrosine phosphatase dephosphorylates PGP to form phosphatidylglycerol (PG). Last, cardiolipin synthase catalyzes the synthesis of cardiolipin by transferring a phosphatidyl group from a second CDP-diacylglycerol to PG. It requires a divalent metal cation cofactor.

Reactions and transport
1. NADH + Dihydroxyacetone phosphate + Hydrogen Ion => NAD + Glycerol 3-phosphate; enzyme: Glycerol-3-phosphate dehydrogenase [NAD(+)], chloroplastic (DHAPRD)
2. Glycerol 3-phosphate + cis-Vaccenoyl-CoA => Coenzyme A + LPA(18:1(11Z)/0:0); enzyme: glycerol-3-phosphate acyltransferase 1 (GPAT1)
3. Linoleoyl-CoA + LPA(18:1(11Z)/0:0) => Coenzyme A + PA(18:1(11Z)/18:2(9Z,12Z)); enzyme: 1-acyl-sn-glycerol-3-phosphate acyltransferase 3 (LPAT3)
4. Transport: PA(18:1(11Z)/18:2(9Z,12Z)) [Mitochondrial Outer Membrane] => PA(18:1(11Z)/18:2(9Z,12Z)) [Mitochondrial Inner Membrane]
5. PA(18:1(11Z)/18:2(9Z,12Z)) + Cytidine triphosphate => CDP-DG(18:1(11Z)/18:2(9Z,12Z)) + Pyrophosphate; enzyme: Phosphatidate cytidylyltransferase 1 (CDS1); EC 2.7.7.41
6. CDP-DG(18:1(11Z)/18:2(9Z,12Z)) + Glycerol 3-phosphate => Cytidine monophosphate + PGP(18:1(11Z)/18:2(9Z,12Z)); enzyme: CDP-diacylglycerol--glycerol-3-phosphate 3-phosphatidyltransferase 1, chloroplastic (PGP1); EC 2.7.8.5
7. PGP(18:1(11Z)/18:2(9Z,12Z)) + Water => PG(18:1(11Z)/18:2(9Z,12Z)) + Phosphate; enzyme: Putative dual specificity protein phosphatase DSP8 (AT2G35680)
8. CDP-DG(18:3(9Z,12Z,15Z)/20:1(11Z)) + PG(18:1(11Z)/18:2(9Z,12Z)) => Cytidine monophosphate + CL(18:1(11Z)/18:2(9Z,12Z)/18:3(9Z,12Z,15Z)/20:1(11Z)); enzyme: Cardiolipin synthase (CMP-forming), mitochondrial (CLS)

Linked pathways
Glycolysis via Dihydroxyacetone phosphate

Proteins
Cardiolipin synthase (CMP-forming), mitochondrial (CLS, Q93YW7); Phosphatidate cytidylyltransferase 1 (CDS1, O04928); 1-acyl-sn-glycerol-3-phosphate acyltransferase 3 (LPAT3, Q9SYC8); Putative dual specificity protein phosphatase DSP8 (AT2G35680, Q9ZQP1); glycerol-3-phosphate acyltransferase 1 (GPAT1, Q9SHJ5); CDP-diacylglycerol--glycerol-3-phosphate 3-phosphatidyltransferase 1, chloroplastic (PGP1, O80952); Glycerol-3-phosphate dehydrogenase [NAD(+)] 1, chloroplastic (DHAPRD, Q9SCX9)

Metabolites
CDP-DG(18:1(11Z)/18:2(9Z,12Z)); CDP-DG(18:3(9Z,12Z,15Z)/20:1(11Z)); CL(18:1(11Z)/18:2(9Z,12Z)/18:3(9Z,12Z,15Z)/20:1(11Z)); Coenzyme A; Cytidine monophosphate; Cytidine triphosphate; Dihydroxyacetone phosphate; Glycerol 3-phosphate; Hydrogen Ion; LPA(18:1(11Z)/0:0); Linoleoyl-CoA; NAD; NADH; PA(18:1(11Z)/18:2(9Z,12Z)); PG(18:1(11Z)/18:2(9Z,12Z)); PGP(18:1(11Z)/18:2(9Z,12Z)); Phosphate; Pyrophosphate; Water; cis-Vaccenoyl-CoA

References
PMID 22409430, PMID 22303259, PMID 9628582, PMID 27862469, PMID 14593172, PMID 12897259, PMID 11130712, PMID 14993207, PMID 9085581, PMID 12068104, PMID 10617197